One subsystem of modelSCE_HSA (edkerk/pcSecYeastSpecies), a genome-scale metabolic model of Saccharomyces cerevisiae S288C: 9745 reactions and 290 genes (part 24 of 40).
The model file names no subsystems; reactions are grouped by the subsystem or pathway that their identifiers have in BiGG, VMH, KEGG or MetaCyc, so a group may be only a fragment of its pathway.

5779. YJL212C_M8_COPII_common_ERGLA_Ypt1p_Uso1p_bug1p_Bet3p_Bet5p_Trs20p_Trs23p_Trs31p_Trs33p COPII fusion
   H2O [cytoplasm] + GTP [cytoplasm] + YJL212C_M8_COP_coated [cytoplasm] => H+ [cytoplasm] + phosphate [cytoplasm] + GDP [cytoplasm] + YJL212C_M8 [Golgi]

5780. YJL212C M8 GNG G4 mature LDSV Arf1p Sec3p Sec5p Sec6p Sec8p Sec10p Sec15p Exo70p Exo84p Sec4p Chc1p Clc1p
   H2O [cytoplasm] + GTP [cytoplasm] + YJL212C_M8_GNG_G4_mature [Golgi] => H+ [cytoplasm] + phosphate [cytoplasm] + GDP [cytoplasm] + YJL212C_folding [cell envelope]

5781. r_1167_complex_formation
   YJL212C_folding [cell envelope] => r_1167_complex [cytoplasm]

5782. r_1990_complex_formation
   YJL212C_folding [cell envelope] => r_1990_complex [cytoplasm]

5783. YJL214W_Post_translation_PSTA_sec_BIP_NEFS_complex
   14 H2O [cytoplasm] + 14 ATP [cytoplasm] + YJL214W_translocate_3 [cytoplasm] => 14 H+ [cytoplasm] + 14 phosphate [cytoplasm] + 14 ADP [cytoplasm] + YJL214W [endoplasmic reticulum]

5784. YJL214W_M9_Survaliancecplx formation of misfoled protein_Yos9p_Hrd1p_Hrd3p
   8 Ubiquitin_for_Transfer [cytoplasm] + YJL214W_M9_misf_G5 [endoplasmic reticulum] => 8 Ubiquitin [cytoplasm] + YJL214W_M9_misf_G6 [cytoplasm]

5785. YJL214W M9 ERAD sec Dsk2p Rad23p Png1p Uba1p complex
   YJL214W_M9_misf_G6 [cytoplasm] => 6 N-acetyl-alpha-D-glucosamine 1-phosphate [cytoplasm] + 21 D-mannose [endoplasmic reticulum] + YJL214W_misfolding [cytoplasm]

5786. YJL214W_M8_COPII_common_ERGLA_Sec12p_Sar1p_Sec23p_Sec24p_Erv29p COPII formation
   YJL214W_M8_COP_coated [endoplasmic reticulum] => YJL214W_M8_COP_coated [cytoplasm]

5787. YJL214W_M8_COPII_common_ERGLA_Ypt1p_Uso1p_bug1p_Bet3p_Bet5p_Trs20p_Trs23p_Trs31p_Trs33p COPII fusion
   H2O [cytoplasm] + GTP [cytoplasm] + YJL214W_M8_COP_coated [cytoplasm] => H+ [cytoplasm] + phosphate [cytoplasm] + GDP [cytoplasm] + YJL214W_M8 [Golgi]

5788. YJL214W M8 GNG G4 mature LDSV Arf1p Sec3p Sec5p Sec6p Sec8p Sec10p Sec15p Exo70p Exo84p Sec4p Chc1p Clc1p
   H2O [cytoplasm] + GTP [cytoplasm] + YJL214W_M8_GNG_G4_mature [Golgi] => H+ [cytoplasm] + phosphate [cytoplasm] + GDP [cytoplasm] + YJL214W_folding [cell envelope]

5789. r_1134_10_complex_formation
   YJL214W_folding [cell envelope] => r_1134_10_complex [cytoplasm]

5790. r_1139_10_complex_formation
   YJL214W_folding [cell envelope] => r_1139_10_complex [cytoplasm]

5791. r_1166_12_complex_formation
   YJL214W_folding [cell envelope] => r_1166_12_complex [cytoplasm]

5792. r_1910_10_fwd_complex_formation
   YJL214W_folding [cell envelope] => r_1910_10_fwd_complex [cytoplasm]

5793. r_1910_10_rvs_complex_formation
   YJL214W_folding [cell envelope] => r_1910_10_rvs_complex [cytoplasm]

5794. r_4395_10_fwd_complex_formation
   YJL214W_folding [cell envelope] => r_4395_10_fwd_complex [cytoplasm]

5795. r_4395_10_rvs_complex_formation
   YJL214W_folding [cell envelope] => r_4395_10_rvs_complex [cytoplasm]

5796. YJL219W_Post_translation_PSTA_sec_BIP_NEFS_complex
   14 H2O [cytoplasm] + 14 ATP [cytoplasm] + YJL219W_translocate_3 [cytoplasm] => 14 H+ [cytoplasm] + 14 phosphate [cytoplasm] + 14 ADP [cytoplasm] + YJL219W [endoplasmic reticulum]

5797. YJL219W_M9_Survaliancecplx formation of misfoled protein_Yos9p_Hrd1p_Hrd3p
   8 Ubiquitin_for_Transfer [cytoplasm] + YJL219W_M9_misf_G5 [endoplasmic reticulum] => 8 Ubiquitin [cytoplasm] + YJL219W_M9_misf_G6 [cytoplasm]

5798. YJL219W M9 ERAD sec Dsk2p Rad23p Png1p Uba1p complex
   YJL219W_M9_misf_G6 [cytoplasm] => 4 N-acetyl-alpha-D-glucosamine 1-phosphate [cytoplasm] + 14 D-mannose [endoplasmic reticulum] + YJL219W_misfolding [cytoplasm]

5799. YJL219W_M8_COPII_common_ERGLA_Sec12p_Sar1p_Sec23p_Sec24p_Erv29p COPII formation
   YJL219W_M8_COP_coated [endoplasmic reticulum] => YJL219W_M8_COP_coated [cytoplasm]

5800. YJL219W_M8_COPII_common_ERGLA_Ypt1p_Uso1p_bug1p_Bet3p_Bet5p_Trs20p_Trs23p_Trs31p_Trs33p COPII fusion
   H2O [cytoplasm] + GTP [cytoplasm] + YJL219W_M8_COP_coated [cytoplasm] => H+ [cytoplasm] + phosphate [cytoplasm] + GDP [cytoplasm] + YJL219W_M8 [Golgi]

5801. YJL219W M8 GNG G4 mature LDSV Arf1p Sec3p Sec5p Sec6p Sec8p Sec10p Sec15p Exo70p Exo84p Sec4p Chc1p Clc1p
   H2O [cytoplasm] + GTP [cytoplasm] + YJL219W_M8_GNG_G4_mature [Golgi] => H+ [cytoplasm] + phosphate [cytoplasm] + GDP [cytoplasm] + YJL219W_folding [cell envelope]

5802. r_1134_11_complex_formation
   YJL219W_folding [cell envelope] => r_1134_11_complex [cytoplasm]

5803. r_1135_3_complex_formation
   YJL219W_folding [cell envelope] => r_1135_3_complex [cytoplasm]

5804. r_1139_11_complex_formation
   YJL219W_folding [cell envelope] => r_1139_11_complex [cytoplasm]

5805. r_1166_13_complex_formation
   YJL219W_folding [cell envelope] => r_1166_13_complex [cytoplasm]

5806. r_1910_11_fwd_complex_formation
   YJL219W_folding [cell envelope] => r_1910_11_fwd_complex [cytoplasm]

5807. r_1910_11_rvs_complex_formation
   YJL219W_folding [cell envelope] => r_1910_11_rvs_complex [cytoplasm]

5808. r_4395_11_fwd_complex_formation
   YJL219W_folding [cell envelope] => r_4395_11_fwd_complex [cytoplasm]

5809. r_4395_11_rvs_complex_formation
   YJL219W_folding [cell envelope] => r_4395_11_rvs_complex [cytoplasm]

5810. YJR001W_Post_translation_PSTA_sec_BIP_NEFS_complex
   15 H2O [cytoplasm] + 15 ATP [cytoplasm] + YJR001W_translocate_3 [cytoplasm] => 15 H+ [cytoplasm] + 15 phosphate [cytoplasm] + 15 ADP [cytoplasm] + YJR001W [endoplasmic reticulum]

5811. YJR001W_Survaliancecplx formation of misfoled protein_Yos9p_Hrd1p_Hrd3p
   8 Ubiquitin_for_Transfer [cytoplasm] + YJR001W_misf_G5 [endoplasmic reticulum] => 8 Ubiquitin [cytoplasm] + YJR001W_misf_G6 [cytoplasm]

5812. YJR001W_COPII_common_ERGLA_Sec12p_Sar1p_Sec23p_Sec24p_Erv29p COPII formation
   YJR001W_COP_coated [endoplasmic reticulum] => YJR001W_COP_coated [cytoplasm]

5813. YJR001W_COPII_common_ERGLA_Ypt1p_Uso1p_bug1p_Bet3p_Bet5p_Trs20p_Trs23p_Trs31p_Trs33p COPII fusion
   H2O [cytoplasm] + GTP [cytoplasm] + YJR001W_COP_coated [cytoplasm] => H+ [cytoplasm] + phosphate [cytoplasm] + GDP [cytoplasm] + YJR001W [Golgi]

5814. YJR001W_mature_Direct vacuol transit pathway_Apl6p_Aps3p_Apm3p_Apl5p_Vam3p_Clc1p_Chc1p_Arf1p_Swa2p_Vps1p
   4 H2O [cytoplasm] + 4 GTP [cytoplasm] + YJR001W_mature [Golgi] => 4 H+ [cytoplasm] + 4 phosphate [cytoplasm] + 4 GDP [cytoplasm] + YJR001W_folding [vacuolar membrane]

5815. r_1187_complex_formation
   YJR001W_folding [vacuolar membrane] => r_1187_complex [cytoplasm]

5816. r_1197_complex_formation
   YJR001W_folding [vacuolar membrane] => r_1197_complex [cytoplasm]

5817. r_1203_complex_formation
   YJR001W_folding [vacuolar membrane] => r_1203_complex [cytoplasm]

5818. r_1209_complex_formation
   YJR001W_folding [vacuolar membrane] => r_1209_complex [cytoplasm]

5819. r_1221_2_complex_formation
   YJR001W_folding [vacuolar membrane] => r_1221_2_complex [cytoplasm]

5820. YJR013W Signal peptidase
   H2O [cytoplasm] + YJR013W_translocate_3 [cytoplasm] => YJR013W [endoplasmic reticulum] + YJR013W_sp [endoplasmic reticulum]

5821. YJR013W_export sp to cytosol
   YJR013W_sp [endoplasmic reticulum] => YJR013W_sp [cytoplasm]

5822. YJR013W_GPI_removes the acyl chain from the inositol_Bst1p
   YJR013W_GPI_G1 [endoplasmic reticulum] => palmitate [endoplasmic reticulum membrane] + YJR013W_GPI_G2 [endoplasmic reticulum]

5823. YJR013W GPI G6 ERADM sec Sbh1p Sss1p Ssh1p Cdc48p Ubx2p Ufd1p Npl4p complex
   8 Ubiquitin_for_Transfer [cytoplasm] + YJR013W_GPI_G6_misf_G5 [endoplasmic reticulum] => 8 Ubiquitin [cytoplasm] + YJR013W_GPI_G6_misf_G6 [cytoplasm]

5824. YJR013W_GPI_G6_COPII_GPI_ERGLB_Sec13p_Sec31p_Sec16p_Sed4p_Sec5p_Sec17p COPII formation
   YJR013W_GPI_G6_GPI_G1_COP [endoplasmic reticulum] => YJR013W_GPI_G6_GPI_G2_COP [cytoplasm]

5825. YJR013W_GPI_G6_COPII_GPI_ERGLB_Ypt1p_Uso1p_bug1p_Bet3p_Bet5p_Trs20p_Trs23p_Trs31p_Trs33p COPII fusion
   H2O [cytoplasm] + GTP [cytoplasm] + YJR013W_GPI_G6_GPI_G2_COP [cytoplasm] => H+ [cytoplasm] + phosphate [cytoplasm] + GDP [cytoplasm] + YJR013W_GPI_G6 [Golgi]

5826. YJR013W GPI G6 mature GLER COPI formation Arf1p Gea1p Gea2p Rer1p Erd2p Cop1p Sec26p Sec27p Sec21p Ret2p Sec28p Ret3p
   2 H2O [cytoplasm] + 2 GTP [cytoplasm] + YJR013W_GPI_G6_mature [Golgi] => 2 H+ [cytoplasm] + 2 phosphate [cytoplasm] + 2 GDP [cytoplasm] + YJR013W_GPI_G6_mature_COPI_G1 [cytoplasm]

5827. YJR013W GPI G6 mature GLER COPI uncoating and fission Rer1p Ret2p Cop1p Sec27p Sec21p Bet1p
   YJR013W_GPI_G6_mature_COPI_G1 [cytoplasm] => YJR013W_mature [endoplasmic reticulum]

5828. YJR013W_GPI_G6_mature_GLER3_final demand
   YJR013W_mature [endoplasmic reticulum] => YJR013W_folding [endoplasmic reticulum membrane]

5829. Importing YJR016C into m
   YJR016C_peptide [cytoplasm] => YJR016C_peptide [mitochondrion]

5830. export YJR016C subunit from m
   YJR016C_subunit [mitochondrion] => YJR016C_subunit [cytoplasm]

5831. Importing YJR019C into m
   YJR019C_peptide [cytoplasm] => YJR019C_peptide [mitochondrion]

5832. export YJR019C subunit from m
   YJR019C_subunit [mitochondrion] => YJR019C_subunit [cytoplasm]

5833. YJR040W_Post_translation_PSTA_sec_BIP_NEFS_complex
   20 H2O [cytoplasm] + 20 ATP [cytoplasm] + YJR040W_translocate_3 [cytoplasm] => 20 H+ [cytoplasm] + 20 phosphate [cytoplasm] + 20 ADP [cytoplasm] + YJR040W [endoplasmic reticulum]

5834. YJR040W_Survaliancecplx formation of misfoled protein_Yos9p_Hrd1p_Hrd3p
   8 Ubiquitin_for_Transfer [cytoplasm] + YJR040W_misf_G5 [endoplasmic reticulum] => 8 Ubiquitin [cytoplasm] + YJR040W_misf_G6 [cytoplasm]

5835. YJR040W_COPII_common_ERGLA_Sec12p_Sar1p_Sec23p_Sec24p_Erv29p COPII formation
   YJR040W_COP_coated [endoplasmic reticulum] => YJR040W_COP_coated [cytoplasm]

5836. YJR040W_COPII_common_ERGLA_Ypt1p_Uso1p_bug1p_Bet3p_Bet5p_Trs20p_Trs23p_Trs31p_Trs33p COPII fusion
   H2O [cytoplasm] + GTP [cytoplasm] + YJR040W_COP_coated [cytoplasm] => H+ [cytoplasm] + phosphate [cytoplasm] + GDP [cytoplasm] + YJR040W [Golgi]

5837. YJR040W mature LDSV Arf1p Sec3p Sec5p Sec6p Sec8p Sec10p Sec15p Exo70p Exo84p Sec4p Chc1p Clc1p
   H2O [cytoplasm] + GTP [cytoplasm] + YJR040W_mature [Golgi] => H+ [cytoplasm] + phosphate [cytoplasm] + GDP [cytoplasm] + YJR040W_folding [cell envelope]

5838. r_4263_fwd_complex_formation
   YJR040W_folding [cell envelope] => r_4263_fwd_complex [cytoplasm]

5839. r_4263_rvs_complex_formation
   YJR040W_folding [cell envelope] => r_4263_rvs_complex [cytoplasm]

5840. Importing YJR048W into m
   YJR048W_peptide [cytoplasm] => YJR048W_peptide [mitochondrion]

5841. export YJR048W subunit from m
   YJR048W_subunit [mitochondrion] => YJR048W_subunit [cytoplasm]

5842. Importing YJR051W into m
   YJR051W_peptide [cytoplasm] => YJR051W_peptide [mitochondrion]

5843. export YJR051W subunit from m
   YJR051W_subunit [mitochondrion] => YJR051W_subunit [cytoplasm]

5844. Importing YJR057W into n
   YJR057W_peptide [cytoplasm] => YJR057W_peptide [nucleus]

5845. export YJR057W subunit from n
   YJR057W_subunit [nucleus] => YJR057W_subunit [cytoplasm]

5846. YJR073C_Post_translation_PSTA_sec_BIP_NEFS_complex
   5 H2O [cytoplasm] + 5 ATP [cytoplasm] + YJR073C_translocate_3 [cytoplasm] => 5 H+ [cytoplasm] + 5 phosphate [cytoplasm] + 5 ADP [cytoplasm] + YJR073C [endoplasmic reticulum]

5847. YJR073C_Survaliancecplx formation of misfoled protein_Yos9p_Hrd1p_Hrd3p
   8 Ubiquitin_for_Transfer [cytoplasm] + YJR073C_misf_G5 [endoplasmic reticulum] => 8 Ubiquitin [cytoplasm] + YJR073C_misf_G6 [cytoplasm]

5848. YJR073C_COPII_common_ERGLA_Sec12p_Sar1p_Sec23p_Sec24p_Erv29p COPII formation
   YJR073C_COP_coated [endoplasmic reticulum] => YJR073C_COP_coated [cytoplasm]

5849. YJR073C_COPII_common_ERGLA_Ypt1p_Uso1p_bug1p_Bet3p_Bet5p_Trs20p_Trs23p_Trs31p_Trs33p COPII fusion
   H2O [cytoplasm] + GTP [cytoplasm] + YJR073C_COP_coated [cytoplasm] => H+ [cytoplasm] + phosphate [cytoplasm] + GDP [cytoplasm] + YJR073C [Golgi]

5850. YJR073C mature LDSV Arf1p Sec3p Sec5p Sec6p Sec8p Sec10p Sec15p Exo70p Exo84p Sec4p Chc1p Clc1p
   H2O [cytoplasm] + GTP [cytoplasm] + YJR073C_mature [Golgi] => H+ [cytoplasm] + phosphate [cytoplasm] + GDP [cytoplasm] + YJR073C_folding [cell envelope]

5851. r_2488_2_complex_formation
   YJR073C_folding [cell envelope] => r_2488_2_complex [cytoplasm]

5852. r_2489_2_complex_formation
   YJR073C_folding [cell envelope] => r_2489_2_complex [cytoplasm]

5853. r_2490_2_complex_formation
   YJR073C_folding [cell envelope] => r_2490_2_complex [cytoplasm]

5854. r_2491_2_complex_formation
   YJR073C_folding [cell envelope] => r_2491_2_complex [cytoplasm]

5855. r_2492_2_complex_formation
   YJR073C_folding [cell envelope] => r_2492_2_complex [cytoplasm]

5856. r_2493_2_complex_formation
   YJR073C_folding [cell envelope] => r_2493_2_complex [cytoplasm]

5857. r_2494_2_complex_formation
   YJR073C_folding [cell envelope] => r_2494_2_complex [cytoplasm]

5858. r_2495_2_complex_formation
   YJR073C_folding [cell envelope] => r_2495_2_complex [cytoplasm]

5859. r_2496_complex_formation
   YJR073C_folding [cell envelope] => r_2496_complex [cytoplasm]

5860. r_2497_complex_formation
   YJR073C_folding [cell envelope] => r_2497_complex [cytoplasm]

5861. r_2498_complex_formation
   YJR073C_folding [cell envelope] => r_2498_complex [cytoplasm]

5862. r_2499_complex_formation
   YJR073C_folding [cell envelope] => r_2499_complex [cytoplasm]

5863. r_2500_complex_formation
   YJR073C_folding [cell envelope] => r_2500_complex [cytoplasm]

5864. r_2501_complex_formation
   YJR073C_folding [cell envelope] => r_2501_complex [cytoplasm]

5865. r_2502_complex_formation
   YJR073C_folding [cell envelope] => r_2502_complex [cytoplasm]

5866. r_2503_complex_formation
   YJR073C_folding [cell envelope] => r_2503_complex [cytoplasm]

5867. r_2504_complex_formation
   YJR073C_folding [cell envelope] => r_2504_complex [cytoplasm]

5868. r_2505_complex_formation
   YJR073C_folding [cell envelope] => r_2505_complex [cytoplasm]

5869. r_2506_complex_formation
   YJR073C_folding [cell envelope] => r_2506_complex [cytoplasm]

5870. r_2507_complex_formation
   YJR073C_folding [cell envelope] => r_2507_complex [cytoplasm]

5871. r_2508_complex_formation
   YJR073C_folding [cell envelope] => r_2508_complex [cytoplasm]

5872. r_2509_complex_formation
   YJR073C_folding [cell envelope] => r_2509_complex [cytoplasm]

5873. r_2510_complex_formation
   YJR073C_folding [cell envelope] => r_2510_complex [cytoplasm]

5874. r_2511_complex_formation
   YJR073C_folding [cell envelope] => r_2511_complex [cytoplasm]

5875. Importing YJR077C into m
   YJR077C_peptide [cytoplasm] => YJR077C_peptide [mitochondrion]

5876. export YJR077C subunit from m
   YJR077C_subunit [mitochondrion] => YJR077C_subunit [cytoplasm]

5877. Importing YJR095W into m
   YJR095W_peptide [cytoplasm] => YJR095W_peptide [mitochondrion]

5878. export YJR095W subunit from m
   YJR095W_subunit [mitochondrion] => YJR095W_subunit [cytoplasm]

5879. YJR104C_Post_translation_PSTA_sec_BIP_NEFS_complex
   4 H2O [cytoplasm] + 4 ATP [cytoplasm] + YJR104C_translocate_3 [cytoplasm] => 4 H+ [cytoplasm] + 4 phosphate [cytoplasm] + 4 ADP [cytoplasm] + YJR104C [endoplasmic reticulum]

5880. YJR104C_DSB_Survaliancecplx formation of misfoled protein_Yos9p_Hrd1p_Hrd3p
   8 Ubiquitin_for_Transfer [cytoplasm] + YJR104C_DSB_misf_G5 [endoplasmic reticulum] => 8 Ubiquitin [cytoplasm] + YJR104C_DSB_misf_G6 [cytoplasm]

5881. YJR104C_DSB_COPII_common_ERGLA_Sec12p_Sar1p_Sec23p_Sec24p_Erv29p COPII formation
   YJR104C_DSB_COP_coated [endoplasmic reticulum] => YJR104C_DSB_COP_coated [cytoplasm]

5882. YJR104C_DSB_COPII_common_ERGLA_Ypt1p_Uso1p_bug1p_Bet3p_Bet5p_Trs20p_Trs23p_Trs31p_Trs33p COPII fusion
   H2O [cytoplasm] + GTP [cytoplasm] + YJR104C_DSB_COP_coated [cytoplasm] => H+ [cytoplasm] + phosphate [cytoplasm] + GDP [cytoplasm] + YJR104C_DSB [Golgi]

5883. YJR104C DSB mature transportFromGolgiToOthercompartment
   YJR104C_DSB_mature [Golgi] => YJR104C_folding [cytoplasm]

5884. Importing YJR105W into n
   YJR105W_peptide [cytoplasm] => YJR105W_peptide [nucleus]

5885. export YJR105W subunit from n
   YJR105W_subunit [nucleus] => YJR105W_subunit [cytoplasm]

5886. Importing YJR121W into m
   YJR121W_peptide [cytoplasm] => YJR121W_peptide [mitochondrion]

5887. export YJR121W subunit from m
   YJR121W_subunit [mitochondrion] => YJR121W_subunit [cytoplasm]

5888. YJR131W Signal peptidase
   H2O [cytoplasm] + YJR131W_translocate_3 [cytoplasm] => YJR131W [endoplasmic reticulum] + YJR131W_sp [endoplasmic reticulum]

5889. YJR131W_export sp to cytosol
   YJR131W_sp [endoplasmic reticulum] => YJR131W_sp [cytoplasm]

5890. YJR131W DSB M9 ERADM sec Sbh1p Sss1p Ssh1p Cdc48p Ubx2p Ufd1p Npl4p complex
   8 Ubiquitin_for_Transfer [cytoplasm] + YJR131W_DSB_M9_misf_G5 [endoplasmic reticulum] => 8 Ubiquitin [cytoplasm] + YJR131W_DSB_M9_misf_G6 [cytoplasm]

5891. YJR131W DSB M9 ERAD sec Dsk2p Rad23p Png1p Uba1p complex
   YJR131W_DSB_M9_misf_G6 [cytoplasm] => 6 N-acetyl-alpha-D-glucosamine 1-phosphate [cytoplasm] + 21 D-mannose [endoplasmic reticulum] + YJR131W_misfolding [cytoplasm]

5892. YJR131W_DSB_M8_COPII_common_ERGLA_Sec12p_Sar1p_Sec23p_Sec24p_Erv29p COPII formation
   YJR131W_DSB_M8_COP_coated [endoplasmic reticulum] => YJR131W_DSB_M8_COP_coated [cytoplasm]

5893. YJR131W_DSB_M8_COPII_common_ERGLA_Ypt1p_Uso1p_bug1p_Bet3p_Bet5p_Trs20p_Trs23p_Trs31p_Trs33p COPII fusion
   H2O [cytoplasm] + GTP [cytoplasm] + YJR131W_DSB_M8_COP_coated [cytoplasm] => H+ [cytoplasm] + phosphate [cytoplasm] + GDP [cytoplasm] + YJR131W_DSB_M8 [Golgi]

5894. YJR131W DSB M8 GNG G4 mature GLER COPI formation Arf1p Gea1p Gea2p Rer1p Erd2p Cop1p Sec26p Sec27p Sec21p Ret2p Sec28p Ret3p
   2 H2O [cytoplasm] + 2 GTP [cytoplasm] + YJR131W_DSB_M8_GNG_G4_mature [Golgi] => 2 H+ [cytoplasm] + 2 phosphate [cytoplasm] + 2 GDP [cytoplasm] + YJR131W_DSB_M8_GNG_G4_mature_COPI_G1 [cytoplasm]

5895. YJR131W DSB M8 GNG G4 mature GLER COPI uncoating and fission Rer1p Ret2p Cop1p Sec27p Sec21p Bet1p
   YJR131W_DSB_M8_GNG_G4_mature_COPI_G1 [cytoplasm] => YJR131W_mature [endoplasmic reticulum]

5896. YJR131W_DSB_M8_GNG_G4_mature_GLER3_final demand
   YJR131W_mature [endoplasmic reticulum] => YJR131W_folding [endoplasmic reticulum membrane]

5897. r_4271_1_fwd_complex_formation
   YJR131W_folding [endoplasmic reticulum membrane] => r_4271_1_fwd_complex [cytoplasm]

5898. r_4271_1_rvs_complex_formation
   YJR131W_folding [endoplasmic reticulum membrane] => r_4271_1_rvs_complex [cytoplasm]

5899. r_4272_1_fwd_complex_formation
   YJR131W_folding [endoplasmic reticulum membrane] => r_4272_1_fwd_complex [cytoplasm]

5900. r_4272_1_rvs_complex_formation
   YJR131W_folding [endoplasmic reticulum membrane] => r_4272_1_rvs_complex [cytoplasm]

5901. Importing YJR139C into n
   YJR139C_peptide [cytoplasm] => YJR139C_peptide [nucleus]

5902. export YJR139C subunit from n
   YJR139C_subunit [nucleus] => YJR139C_subunit [cytoplasm]

5903. YJR143C_Post_translation_PSTA_sec_BIP_NEFS_complex
   19 H2O [cytoplasm] + 19 ATP [cytoplasm] + YJR143C_translocate_3 [cytoplasm] => 19 H+ [cytoplasm] + 19 phosphate [cytoplasm] + 19 ADP [cytoplasm] + YJR143C [endoplasmic reticulum]

5904. YJR143C M9 ERADM sec Sbh1p Sss1p Ssh1p Cdc48p Ubx2p Ufd1p Npl4p complex
   8 Ubiquitin_for_Transfer [cytoplasm] + YJR143C_M9_misf_G5 [endoplasmic reticulum] => 8 Ubiquitin [cytoplasm] + YJR143C_M9_misf_G6 [cytoplasm]

5905. YJR143C M9 ERAD sec Dsk2p Rad23p Png1p Uba1p complex
   YJR143C_M9_misf_G6 [cytoplasm] => 2 N-acetyl-alpha-D-glucosamine 1-phosphate [cytoplasm] + 7 D-mannose [endoplasmic reticulum] + YJR143C_misfolding [cytoplasm]

5906. YJR143C_M8_COPII_common_ERGLA_Sec12p_Sar1p_Sec23p_Sec24p_Erv29p COPII formation
   YJR143C_M8_COP_coated [endoplasmic reticulum] => YJR143C_M8_COP_coated [cytoplasm]

5907. YJR143C_M8_COPII_common_ERGLA_Ypt1p_Uso1p_bug1p_Bet3p_Bet5p_Trs20p_Trs23p_Trs31p_Trs33p COPII fusion
   H2O [cytoplasm] + GTP [cytoplasm] + YJR143C_M8_COP_coated [cytoplasm] => H+ [cytoplasm] + phosphate [cytoplasm] + GDP [cytoplasm] + YJR143C_M8 [Golgi]

5908. YJR143C M8 GNG G4 mature GLER COPI formation Arf1p Gea1p Gea2p Rer1p Erd2p Cop1p Sec26p Sec27p Sec21p Ret2p Sec28p Ret3p
   2 H2O [cytoplasm] + 2 GTP [cytoplasm] + YJR143C_M8_GNG_G4_mature [Golgi] => 2 H+ [cytoplasm] + 2 phosphate [cytoplasm] + 2 GDP [cytoplasm] + YJR143C_M8_GNG_G4_mature_COPI_G1 [cytoplasm]

5909. YJR143C M8 GNG G4 mature GLER COPI uncoating and fission Rer1p Ret2p Cop1p Sec27p Sec21p Bet1p
   YJR143C_M8_GNG_G4_mature_COPI_G1 [cytoplasm] => YJR143C_mature [endoplasmic reticulum]

5910. YJR143C_M8_GNG_G4_mature_GLER3_final demand
   YJR143C_mature [endoplasmic reticulum] => YJR143C_folding [endoplasmic reticulum membrane]

5911. r_0362_3_complex_formation
   YJR143C_folding [endoplasmic reticulum membrane] => r_0362_3_complex [cytoplasm]

5912. YJR152W_Post_translation_PSTA_sec_BIP_NEFS_complex
   14 H2O [cytoplasm] + 14 ATP [cytoplasm] + YJR152W_translocate_3 [cytoplasm] => 14 H+ [cytoplasm] + 14 phosphate [cytoplasm] + 14 ADP [cytoplasm] + YJR152W [endoplasmic reticulum]

5913. YJR152W_Survaliancecplx formation of misfoled protein_Yos9p_Hrd1p_Hrd3p
   8 Ubiquitin_for_Transfer [cytoplasm] + YJR152W_misf_G5 [endoplasmic reticulum] => 8 Ubiquitin [cytoplasm] + YJR152W_misf_G6 [cytoplasm]

5914. YJR152W_COPII_common_ERGLA_Sec12p_Sar1p_Sec23p_Sec24p_Erv29p COPII formation
   YJR152W_COP_coated [endoplasmic reticulum] => YJR152W_COP_coated [cytoplasm]

5915. YJR152W_COPII_common_ERGLA_Ypt1p_Uso1p_bug1p_Bet3p_Bet5p_Trs20p_Trs23p_Trs31p_Trs33p COPII fusion
   H2O [cytoplasm] + GTP [cytoplasm] + YJR152W_COP_coated [cytoplasm] => H+ [cytoplasm] + phosphate [cytoplasm] + GDP [cytoplasm] + YJR152W [Golgi]

5916. YJR152W mature LDSV Arf1p Sec3p Sec5p Sec6p Sec8p Sec10p Sec15p Exo70p Exo84p Sec4p Chc1p Clc1p
   H2O [cytoplasm] + GTP [cytoplasm] + YJR152W_mature [Golgi] => H+ [cytoplasm] + phosphate [cytoplasm] + GDP [cytoplasm] + YJR152W_folding [cell envelope]

5917. r_1113_complex_formation
   YJR152W_folding [cell envelope] => r_1113_complex [cytoplasm]

5918. r_4361_1_fwd_complex_formation
   YJR152W_folding [cell envelope] => r_4361_1_fwd_complex [cytoplasm]

5919. r_4361_1_rvs_complex_formation
   YJR152W_folding [cell envelope] => r_4361_1_rvs_complex [cytoplasm]

5920. r_4387_1_fwd_complex_formation
   YJR152W_folding [cell envelope] => r_4387_1_fwd_complex [cytoplasm]

5921. r_4387_1_rvs_complex_formation
   YJR152W_folding [cell envelope] => r_4387_1_rvs_complex [cytoplasm]

5922. r_4398_1_fwd_complex_formation
   YJR152W_folding [cell envelope] => r_4398_1_fwd_complex [cytoplasm]

5923. r_4398_1_rvs_complex_formation
   YJR152W_folding [cell envelope] => r_4398_1_rvs_complex [cytoplasm]

5924. r_4402_1_fwd_complex_formation
   YJR152W_folding [cell envelope] => r_4402_1_fwd_complex [cytoplasm]

5925. r_4402_1_rvs_complex_formation
   YJR152W_folding [cell envelope] => r_4402_1_rvs_complex [cytoplasm]

5926. r_4404_1_fwd_complex_formation
   YJR152W_folding [cell envelope] => r_4404_1_fwd_complex [cytoplasm]

5927. r_4404_1_rvs_complex_formation
   YJR152W_folding [cell envelope] => r_4404_1_rvs_complex [cytoplasm]

5928. r_4408_1_fwd_complex_formation
   YJR152W_folding [cell envelope] => r_4408_1_fwd_complex [cytoplasm]

5929. r_4408_1_rvs_complex_formation
   YJR152W_folding [cell envelope] => r_4408_1_rvs_complex [cytoplasm]

5930. r_4424_1_fwd_complex_formation
   YJR152W_folding [cell envelope] => r_4424_1_fwd_complex [cytoplasm]

5931. r_4424_1_rvs_complex_formation
   YJR152W_folding [cell envelope] => r_4424_1_rvs_complex [cytoplasm]

5932. r_4429_1_fwd_complex_formation
   YJR152W_folding [cell envelope] => r_4429_1_fwd_complex [cytoplasm]

5933. r_4429_1_rvs_complex_formation
   YJR152W_folding [cell envelope] => r_4429_1_rvs_complex [cytoplasm]

5934. r_4437_1_fwd_complex_formation
   YJR152W_folding [cell envelope] => r_4437_1_fwd_complex [cytoplasm]

5935. r_4437_1_rvs_complex_formation
   YJR152W_folding [cell envelope] => r_4437_1_rvs_complex [cytoplasm]

5936. r_4448_1_fwd_complex_formation
   YJR152W_folding [cell envelope] => r_4448_1_fwd_complex [cytoplasm]

5937. r_4448_1_rvs_complex_formation
   YJR152W_folding [cell envelope] => r_4448_1_rvs_complex [cytoplasm]

5938. r_4471_1_fwd_complex_formation
   YJR152W_folding [cell envelope] => r_4471_1_fwd_complex [cytoplasm]

5939. r_4471_1_rvs_complex_formation
   YJR152W_folding [cell envelope] => r_4471_1_rvs_complex [cytoplasm]

5940. r_4473_1_fwd_complex_formation
   YJR152W_folding [cell envelope] => r_4473_1_fwd_complex [cytoplasm]

5941. r_4473_1_rvs_complex_formation
   YJR152W_folding [cell envelope] => r_4473_1_rvs_complex [cytoplasm]

5942. YJR153W Signal peptidase
   H2O [cytoplasm] + YJR153W_translocate_3 [cytoplasm] => YJR153W [endoplasmic reticulum] + YJR153W_sp [endoplasmic reticulum]

5943. YJR153W_export sp to cytosol
   YJR153W_sp [endoplasmic reticulum] => YJR153W_sp [cytoplasm]

5944. YJR153W_M9_Survaliancecplx formation of misfoled protein_Yos9p_Hrd1p_Hrd3p
   8 Ubiquitin_for_Transfer [cytoplasm] + YJR153W_M9_misf_G5 [endoplasmic reticulum] => 8 Ubiquitin [cytoplasm] + YJR153W_M9_misf_G6 [cytoplasm]

5945. YJR153W M9 ERAD sec Dsk2p Rad23p Png1p Uba1p complex
   YJR153W_M9_misf_G6 [cytoplasm] => 4 N-acetyl-alpha-D-glucosamine 1-phosphate [cytoplasm] + 14 D-mannose [endoplasmic reticulum] + YJR153W_misfolding [cytoplasm]

5946. YJR153W_M8_COPII_common_ERGLA_Sec12p_Sar1p_Sec23p_Sec24p_Erv29p COPII formation
   YJR153W_M8_COP_coated [endoplasmic reticulum] => YJR153W_M8_COP_coated [cytoplasm]

5947. YJR153W_M8_COPII_common_ERGLA_Ypt1p_Uso1p_bug1p_Bet3p_Bet5p_Trs20p_Trs23p_Trs31p_Trs33p COPII fusion
   H2O [cytoplasm] + GTP [cytoplasm] + YJR153W_M8_COP_coated [cytoplasm] => H+ [cytoplasm] + phosphate [cytoplasm] + GDP [cytoplasm] + YJR153W_M8 [Golgi]

5948. YJR153W M8 GNG G4 mature HDSVI Arf1p Pep12p Swa2p Chc1p Clc1p Apl4p Apl2p Apm1p Aps1p
   H2O [cytoplasm] + GTP [cytoplasm] + YJR153W_M8_GNG_G4_mature [Golgi] => H+ [cytoplasm] + phosphate [cytoplasm] + GDP [cytoplasm] + YJR153W_M8_GNG_G4_mature [cell envelope]

5949. YJR153W M8 GNG G4 mature HDSVII Vps1p Chc1p Clc1p
   H2O [cytoplasm] + GTP [cytoplasm] + YJR153W_M8_GNG_G4_mature [cell envelope] => H+ [cytoplasm] + phosphate [cytoplasm] + GDP [cytoplasm] + YJR153W_folding [extracellular]

5950. r_0365_complex_formation
   YJR153W_folding [extracellular] => r_0365_complex [cytoplasm]

5951. YJR158W_Post_translation_PSTA_sec_BIP_NEFS_complex
   14 H2O [cytoplasm] + 14 ATP [cytoplasm] + YJR158W_translocate_3 [cytoplasm] => 14 H+ [cytoplasm] + 14 phosphate [cytoplasm] + 14 ADP [cytoplasm] + YJR158W [endoplasmic reticulum]

5952. YJR158W_Survaliancecplx formation of misfoled protein_Yos9p_Hrd1p_Hrd3p
   8 Ubiquitin_for_Transfer [cytoplasm] + YJR158W_misf_G5 [endoplasmic reticulum] => 8 Ubiquitin [cytoplasm] + YJR158W_misf_G6 [cytoplasm]

5953. YJR158W_COPII_common_ERGLA_Sec12p_Sar1p_Sec23p_Sec24p_Erv29p COPII formation
   YJR158W_COP_coated [endoplasmic reticulum] => YJR158W_COP_coated [cytoplasm]

5954. YJR158W_COPII_common_ERGLA_Ypt1p_Uso1p_bug1p_Bet3p_Bet5p_Trs20p_Trs23p_Trs31p_Trs33p COPII fusion
   H2O [cytoplasm] + GTP [cytoplasm] + YJR158W_COP_coated [cytoplasm] => H+ [cytoplasm] + phosphate [cytoplasm] + GDP [cytoplasm] + YJR158W [Golgi]

5955. YJR158W mature LDSV Arf1p Sec3p Sec5p Sec6p Sec8p Sec10p Sec15p Exo70p Exo84p Sec4p Chc1p Clc1p
   H2O [cytoplasm] + GTP [cytoplasm] + YJR158W_mature [Golgi] => H+ [cytoplasm] + phosphate [cytoplasm] + GDP [cytoplasm] + YJR158W_folding [cell envelope]

5956. r_1134_12_complex_formation
   YJR158W_folding [cell envelope] => r_1134_12_complex [cytoplasm]

5957. r_1139_12_complex_formation
   YJR158W_folding [cell envelope] => r_1139_12_complex [cytoplasm]

5958. r_1166_14_complex_formation
   YJR158W_folding [cell envelope] => r_1166_14_complex [cytoplasm]

5959. r_1717_3_fwd_complex_formation
   YJR158W_folding [cell envelope] => r_1717_3_fwd_complex [cytoplasm]

5960. r_1717_3_rvs_complex_formation
   YJR158W_folding [cell envelope] => r_1717_3_rvs_complex [cytoplasm]

5961. r_1908_3_fwd_complex_formation
   YJR158W_folding [cell envelope] => r_1908_3_fwd_complex [cytoplasm]

5962. r_1908_3_rvs_complex_formation
   YJR158W_folding [cell envelope] => r_1908_3_rvs_complex [cytoplasm]

5963. r_1910_12_fwd_complex_formation
   YJR158W_folding [cell envelope] => r_1910_12_fwd_complex [cytoplasm]

5964. r_1910_12_rvs_complex_formation
   YJR158W_folding [cell envelope] => r_1910_12_rvs_complex [cytoplasm]

5965. r_4395_12_fwd_complex_formation
   YJR158W_folding [cell envelope] => r_4395_12_fwd_complex [cytoplasm]

5966. r_4395_12_rvs_complex_formation
   YJR158W_folding [cell envelope] => r_4395_12_rvs_complex [cytoplasm]

5967. YJR160C_Post_translation_PSTA_sec_BIP_NEFS_complex
   15 H2O [cytoplasm] + 15 ATP [cytoplasm] + YJR160C_translocate_3 [cytoplasm] => 15 H+ [cytoplasm] + 15 phosphate [cytoplasm] + 15 ADP [cytoplasm] + YJR160C [endoplasmic reticulum]

5968. YJR160C_Survaliancecplx formation of misfoled protein_Yos9p_Hrd1p_Hrd3p
   8 Ubiquitin_for_Transfer [cytoplasm] + YJR160C_misf_G5 [endoplasmic reticulum] => 8 Ubiquitin [cytoplasm] + YJR160C_misf_G6 [cytoplasm]

5969. YJR160C_COPII_common_ERGLA_Sec12p_Sar1p_Sec23p_Sec24p_Erv29p COPII formation
   YJR160C_COP_coated [endoplasmic reticulum] => YJR160C_COP_coated [cytoplasm]

5970. YJR160C_COPII_common_ERGLA_Ypt1p_Uso1p_bug1p_Bet3p_Bet5p_Trs20p_Trs23p_Trs31p_Trs33p COPII fusion
   H2O [cytoplasm] + GTP [cytoplasm] + YJR160C_COP_coated [cytoplasm] => H+ [cytoplasm] + phosphate [cytoplasm] + GDP [cytoplasm] + YJR160C [Golgi]

5971. YJR160C mature LDSV Arf1p Sec3p Sec5p Sec6p Sec8p Sec10p Sec15p Exo70p Exo84p Sec4p Chc1p Clc1p
   H2O [cytoplasm] + GTP [cytoplasm] + YJR160C_mature [Golgi] => H+ [cytoplasm] + phosphate [cytoplasm] + GDP [cytoplasm] + YJR160C_folding [cell envelope]

5972. r_1166_15_complex_formation
   YJR160C_folding [cell envelope] => r_1166_15_complex [cytoplasm]

5973. r_1227_4_complex_formation
   YJR160C_folding [cell envelope] => r_1227_4_complex [cytoplasm]

5974. YKL004W_Post_translation_PSTA_sec_BIP_NEFS_complex
   10 H2O [cytoplasm] + 10 ATP [cytoplasm] + YKL004W_translocate_3 [cytoplasm] => 10 H+ [cytoplasm] + 10 phosphate [cytoplasm] + 10 ADP [cytoplasm] + YKL004W [endoplasmic reticulum]

5975. YKL004W_M9_Survaliancecplx formation of misfoled protein_Yos9p_Hrd1p_Hrd3p
   8 Ubiquitin_for_Transfer [cytoplasm] + YKL004W_M9_misf_G5 [endoplasmic reticulum] => 8 Ubiquitin [cytoplasm] + YKL004W_M9_misf_G6 [cytoplasm]

5976. YKL004W M9 ERAD sec Dsk2p Rad23p Png1p Uba1p complex
   YKL004W_M9_misf_G6 [cytoplasm] => 2 N-acetyl-alpha-D-glucosamine 1-phosphate [cytoplasm] + 7 D-mannose [endoplasmic reticulum] + YKL004W_misfolding [cytoplasm]

5977. YKL004W_M8_COPII_common_ERGLA_Sec12p_Sar1p_Sec23p_Sec24p_Erv29p COPII formation
   YKL004W_M8_COP_coated [endoplasmic reticulum] => YKL004W_M8_COP_coated [cytoplasm]

5978. YKL004W_M8_COPII_common_ERGLA_Ypt1p_Uso1p_bug1p_Bet3p_Bet5p_Trs20p_Trs23p_Trs31p_Trs33p COPII fusion
   H2O [cytoplasm] + GTP [cytoplasm] + YKL004W_M8_COP_coated [cytoplasm] => H+ [cytoplasm] + phosphate [cytoplasm] + GDP [cytoplasm] + YKL004W_M8 [Golgi]

5979. YKL008C_Post_translation_PSTA_sec_BIP_NEFS_complex
   10 H2O [cytoplasm] + 10 ATP [cytoplasm] + YKL008C_translocate_3 [cytoplasm] => 10 H+ [cytoplasm] + 10 phosphate [cytoplasm] + 10 ADP [cytoplasm] + YKL008C [endoplasmic reticulum]

5980. YKL008C M9 ERADM sec Sbh1p Sss1p Ssh1p Cdc48p Ubx2p Ufd1p Npl4p complex
   8 Ubiquitin_for_Transfer [cytoplasm] + YKL008C_M9_misf_G5 [endoplasmic reticulum] => 8 Ubiquitin [cytoplasm] + YKL008C_M9_misf_G6 [cytoplasm]

5981. YKL008C M9 ERAD sec Dsk2p Rad23p Png1p Uba1p complex
   YKL008C_M9_misf_G6 [cytoplasm] => 2 N-acetyl-alpha-D-glucosamine 1-phosphate [cytoplasm] + 7 D-mannose [endoplasmic reticulum] + YKL008C_misfolding [cytoplasm]

5982. YKL008C_M8_COPII_common_ERGLA_Sec12p_Sar1p_Sec23p_Sec24p_Erv29p COPII formation
   YKL008C_M8_COP_coated [endoplasmic reticulum] => YKL008C_M8_COP_coated [cytoplasm]

5983. YKL008C_M8_COPII_common_ERGLA_Ypt1p_Uso1p_bug1p_Bet3p_Bet5p_Trs20p_Trs23p_Trs31p_Trs33p COPII fusion
   H2O [cytoplasm] + GTP [cytoplasm] + YKL008C_M8_COP_coated [cytoplasm] => H+ [cytoplasm] + phosphate [cytoplasm] + GDP [cytoplasm] + YKL008C_M8 [Golgi]

5984. YKL008C M8 GNG G4 mature GLER COPI formation Arf1p Gea1p Gea2p Rer1p Erd2p Cop1p Sec26p Sec27p Sec21p Ret2p Sec28p Ret3p
   2 H2O [cytoplasm] + 2 GTP [cytoplasm] + YKL008C_M8_GNG_G4_mature [Golgi] => 2 H+ [cytoplasm] + 2 phosphate [cytoplasm] + 2 GDP [cytoplasm] + YKL008C_M8_GNG_G4_mature_COPI_G1 [cytoplasm]

5985. YKL008C M8 GNG G4 mature GLER COPI uncoating and fission Rer1p Ret2p Cop1p Sec27p Sec21p Bet1p
   YKL008C_M8_GNG_G4_mature_COPI_G1 [cytoplasm] => YKL008C_mature [endoplasmic reticulum]

5986. YKL008C_M8_GNG_G4_mature_GLER3_final demand
   YKL008C_mature [endoplasmic reticulum] => YKL008C_folding [endoplasmic reticulum membrane]

5987. r_0263_2_complex_formation
   YMR298W_folding [endoplasmic reticulum membrane] + YKL008C_folding [endoplasmic reticulum membrane] => r_0263_2_complex [cytoplasm]

5988. r_0264_2_complex_formation
   YMR298W_folding [endoplasmic reticulum membrane] + YKL008C_folding [endoplasmic reticulum membrane] => r_0264_2_complex [cytoplasm]

5989. r_0265_2_complex_formation
   YMR298W_folding [endoplasmic reticulum membrane] + YKL008C_folding [endoplasmic reticulum membrane] => r_0265_2_complex [cytoplasm]

5990. r_0266_2_complex_formation
   YMR298W_folding [endoplasmic reticulum membrane] + YKL008C_folding [endoplasmic reticulum membrane] => r_0266_2_complex [cytoplasm]

5991. Importing YKL016C into m
   YKL016C_peptide [cytoplasm] => YKL016C_peptide [mitochondrion]

5992. export YKL016C subunit from m
   YKL016C_subunit [mitochondrion] => YKL016C_subunit [cytoplasm]

5993. Importing YKL026C into m
   YKL026C_peptide [cytoplasm] => YKL026C_peptide [mitochondrion]

5994. export YKL026C subunit from m
   YKL026C_subunit [mitochondrion] => YKL026C_subunit [cytoplasm]

5995. Importing YKL029C into m
   YKL029C_peptide [cytoplasm] => YKL029C_peptide [mitochondrion]

5996. export YKL029C subunit from m
   YKL029C_subunit [mitochondrion] => YKL029C_subunit [cytoplasm]

5997. Importing YKL055C into m
   YKL055C_peptide [cytoplasm] => YKL055C_peptide [mitochondrion]

5998. export YKL055C subunit from m
   YKL055C_subunit [mitochondrion] => YKL055C_subunit [cytoplasm]

5999. YKL080W_Post_translation_PSTA_sec_BIP_NEFS_complex
   10 H2O [cytoplasm] + 10 ATP [cytoplasm] + YKL080W_translocate_3 [cytoplasm] => 10 H+ [cytoplasm] + 10 phosphate [cytoplasm] + 10 ADP [cytoplasm] + YKL080W [endoplasmic reticulum]

6000. YKL080W_Survaliancecplx formation of misfoled protein_Yos9p_Hrd1p_Hrd3p
   8 Ubiquitin_for_Transfer [cytoplasm] + YKL080W_misf_G5 [endoplasmic reticulum] => 8 Ubiquitin [cytoplasm] + YKL080W_misf_G6 [cytoplasm]

6001. YKL080W_COPII_common_ERGLA_Sec12p_Sar1p_Sec23p_Sec24p_Erv29p COPII formation
   YKL080W_COP_coated [endoplasmic reticulum] => YKL080W_COP_coated [cytoplasm]

6002. YKL080W_COPII_common_ERGLA_Ypt1p_Uso1p_bug1p_Bet3p_Bet5p_Trs20p_Trs23p_Trs31p_Trs33p COPII fusion
   H2O [cytoplasm] + GTP [cytoplasm] + YKL080W_COP_coated [cytoplasm] => H+ [cytoplasm] + phosphate [cytoplasm] + GDP [cytoplasm] + YKL080W [Golgi]

6003. YKL080W_mature_Direct vacuol transit pathway_Apl6p_Aps3p_Apm3p_Apl5p_Vam3p_Clc1p_Chc1p_Arf1p_Swa2p_Vps1p
   4 H2O [cytoplasm] + 4 GTP [cytoplasm] + YKL080W_mature [Golgi] => 4 H+ [cytoplasm] + 4 phosphate [cytoplasm] + 4 GDP [cytoplasm] + YKL080W_folding [vacuolar membrane]

6004. Importing YKL085W into m
   YKL085W_peptide [cytoplasm] => YKL085W_peptide [mitochondrion]

6005. export YKL085W subunit from m
   YKL085W_subunit [mitochondrion] => YKL085W_subunit [cytoplasm]

6006. Importing YKL087C into m
   YKL087C_peptide [cytoplasm] => YKL087C_peptide [mitochondrion]

6007. export YKL087C subunit from m
   YKL087C_subunit [mitochondrion] => YKL087C_subunit [cytoplasm]

6008. YKL094W_Post_translation_PSTA_sec_BIP_NEFS_complex
   8 H2O [cytoplasm] + 8 ATP [cytoplasm] + YKL094W_translocate_3 [cytoplasm] => 8 H+ [cytoplasm] + 8 phosphate [cytoplasm] + 8 ADP [cytoplasm] + YKL094W [endoplasmic reticulum]

6009. YKL094W_Survaliancecplx formation of misfoled protein_Yos9p_Hrd1p_Hrd3p
   8 Ubiquitin_for_Transfer [cytoplasm] + YKL094W_misf_G5 [endoplasmic reticulum] => 8 Ubiquitin [cytoplasm] + YKL094W_misf_G6 [cytoplasm]

6010. YKL094W_COPII_common_ERGLA_Sec12p_Sar1p_Sec23p_Sec24p_Erv29p COPII formation
   YKL094W_COP_coated [endoplasmic reticulum] => YKL094W_COP_coated [cytoplasm]

6011. YKL094W_COPII_common_ERGLA_Ypt1p_Uso1p_bug1p_Bet3p_Bet5p_Trs20p_Trs23p_Trs31p_Trs33p COPII fusion
   H2O [cytoplasm] + GTP [cytoplasm] + YKL094W_COP_coated [cytoplasm] => H+ [cytoplasm] + phosphate [cytoplasm] + GDP [cytoplasm] + YKL094W [Golgi]

6012. YKL094W mature GLER COPI formation Arf1p Gea1p Gea2p Rer1p Erd2p Cop1p Sec26p Sec27p Sec21p Ret2p Sec28p Ret3p
   2 H2O [cytoplasm] + 2 GTP [cytoplasm] + YKL094W_mature [Golgi] => 2 H+ [cytoplasm] + 2 phosphate [cytoplasm] + 2 GDP [cytoplasm] + YKL094W_mature_COPI_G1 [cytoplasm]

6013. YKL094W mature GLER COPI uncoating and fission Rer1p Ret2p Cop1p Sec27p Sec21p Bet1p
   YKL094W_mature_COPI_G1 [cytoplasm] => YKL094W_mature [endoplasmic reticulum]

6014. YKL103C_Post_translation_PSTA_sec_BIP_NEFS_complex
   13 H2O [cytoplasm] + 13 ATP [cytoplasm] + YKL103C_translocate_3 [cytoplasm] => 13 H+ [cytoplasm] + 13 phosphate [cytoplasm] + 13 ADP [cytoplasm] + YKL103C [endoplasmic reticulum]

6015. YKL103C_M9_Survaliancecplx formation of misfoled protein_Yos9p_Hrd1p_Hrd3p
   8 Ubiquitin_for_Transfer [cytoplasm] + YKL103C_M9_misf_G5 [endoplasmic reticulum] => 8 Ubiquitin [cytoplasm] + YKL103C_M9_misf_G6 [cytoplasm]

6016. YKL103C M9 ERAD sec Dsk2p Rad23p Png1p Uba1p complex
   YKL103C_M9_misf_G6 [cytoplasm] => 6 N-acetyl-alpha-D-glucosamine 1-phosphate [cytoplasm] + 21 D-mannose [endoplasmic reticulum] + YKL103C_misfolding [cytoplasm]

6017. YKL103C_M8_COPII_common_ERGLA_Sec12p_Sar1p_Sec23p_Sec24p_Erv29p COPII formation
   YKL103C_M8_COP_coated [endoplasmic reticulum] => YKL103C_M8_COP_coated [cytoplasm]

Subsystem: Transport